superpathway of branched chain amino acid biosynthesis in Thermotoga maritima MSB8
Subsystem of Thermotoga maritima MSB8_GCF_000008545.1.seed (wupeng1998/PEAR), a genome-scale metabolic model of Thermotoga maritima MSB8. It holds 3 reactions.
The model file names no subsystems; reactions are grouped by the subsystem or pathway that their identifiers have in BiGG, VMH, KEGG or MetaCyc, so a group may be only a fragment of its pathway.

1. rxn45899_c0
   L-Threonine -> 2-Aminobut-2-enoate + H2O  (cytosol)

2. rxn47659_c0
   2-Aminobut-2-enoate -> 2-iminiobutanoate  (cytosol)

3. rxn43798_c0, EC 3.5.99.10
   H2O + 2-iminiobutanoate -> NH3 + 2-Oxobutyrate  (cytosol)